iCBI665 (EarthToMooney/scRBA): Membrane Lipid Metabolism
Organism: an organism or community that the file does not name
11 reactions and 7 genes.
The model file names no subsystems; reactions are grouped by the subsystem or pathway that their identifiers have in BiGG, VMH, KEGG or MetaCyc, so a group may be only a fragment of its pathway.

reaction | equation | compartment | EC | gene rule | PMID
ACCOAC: Acetyl-CoA carboxylase | H2O + CO2 + ATP + Acetyl CoA → Phosphate + 2 H plus + ADP + Malonyl CoA | cytosol_0 | 6.4.1.2 | CLO1313_RS07700_CDS_1 | -
ECOAH1: 3-hydroxyacyl-CoA dehydratase (3-hydroxybutanoyl-CoA) | H2O + H plus + Crotonyl CoA ⇌ 3 Hydroxybutanoyl CoA | cytosol_0 | 4.2.1.17, 4.2.1.55 | CLO1313_RS11745_CDS_1 | -
KAS14: Beta-ketoacyl-ACP synthase | H plus + Acetyl ACP + Malonyl acyl carrierprotein → CO2 + ACP + Acetoacetyl ACP | cytosol_0 | 2.3.1.41, 2.3.1.85, 2.3.1.86, 2.3.1.179 | CLO1313_RS06525_CDS_1 or CLO1313_RS06505_CDS_1 or CLO1313_RS10640_CDS_1 or CLO1313_RS10650_CDS_1 | -
ACOATA: Acetyl-CoA ACP transacylase | Acetyl CoA + ACP → CoA + Acetyl ACP | cytosol_0 | 2.3.1.38, 2.3.1.85, 2.3.1.86, 2.3.1.180 | CLO1313_RS06505_CDS_1 or CLO1313_RS10640_CDS_1 or CLO1313_RS10650_CDS_1 | -
MCOATA: Malonyl-CoA-ACP transacylase | Malonyl CoA + ACP → CoA + Malonyl acyl carrierprotein | cytosol_0 | 2.3.1.39, 2.3.1.85, 2.3.1.86 | CLO1313_RS06510_CDS_1 | -
ECOAH5: 3-hydroxyacyl-CoA dehydratase (3-hydroxydodecanoyl-CoA) | S 3 Hydroxydodecanoyl CoA ⇌ H2O + 2E Dodecenoyl CoA | cytosol_0 | 4.2.1.17, 4.2.1.74 | CLO1313_RS11745_CDS_1 | -
ECOAH7: 3 hydroxyacyl CoA dehydratase  3 hydroxyhexadecanoyl CoA | S 3 Hydroxyhexadecanoyl CoA ⇌ H2O + 2E Hexadecenoyl CoA | cytosol_0 | 4.2.1.17, 4.2.1.74 | CLO1313_RS11745_CDS_1 | -
ECOAH6: 3-hydroxyacyl-CoA dehydratase (3-hydroxytetradecanoyl-CoA) | S 3 Hydroxytetradecanoyl CoA ⇌ H2O + 2E Tetradecenoyl CoA | cytosol_0 | 4.2.1.17, 4.2.1.74 | CLO1313_RS11745_CDS_1 | -
ECOAH4: 3 hydroxyacyl CoA dehydratase  3 hydroxydecanoyl CoA | S Hydroxydecanoyl CoA ⇌ H2O + 2E Decenoyl CoA | cytosol_0 | 4.2.1.17, 4.2.1.74 | CLO1313_RS11745_CDS_1 | -
ECOAH3: 3-hydroxyacyl-CoA dehydratase (3-hydroxyoctanoyl-CoA) | S Hydroxyoctanoyl CoA ⇌ H2O + 2E Octenoyl CoA | cytosol_0 | 4.2.1.17, 4.2.1.74 | CLO1313_RS11745_CDS_1 | -
ECOAH2: 3-hydroxyacyl-CoA dehydratase (3-hydroxyhexanoyl-CoA) | S Hydroxyhexanoyl CoA ⇌ H2O + 2E Hexenoyl CoA | cytosol_0 | 4.2.1.17, 4.2.1.74 | CLO1313_RS11745_CDS_1 | -

Genes: CLO1313_RS07700_CDS_1, CLO1313_RS06505_CDS_1, CLO1313_RS10640_CDS_1, CLO1313_RS10650_CDS_1, CLO1313_RS06510_CDS_1, CLO1313_RS11745_CDS_1, CLO1313_RS06525_CDS_1